Biotin metabolism in Shewanella oneidensis MR-1
Subsystem of Luo2022 - iLJ1162-genome-scale metabolic network Shewanella oneidensis MR-1 (matthew169169/aivc), a genome-scale metabolic model of Shewanella oneidensis MR-1. It holds 5 reactions and 5 genes.
The model file names no subsystems; reactions are grouped by the subsystem or pathway that their identifiers have in BiGG, VMH, KEGG or MetaCyc, so a group may be only a fragment of its pathway.

1. Biotin:CoA ligase (AMP-forming) (rxn00792_c0), EC 6.3.4.9
   PPi + Biotinyl-5-AMP => ATP + BIOT  (cytosol)
   Genes: SO_0214

2. 6-Carboxyhyxanoate:CoA ligase (AMP-forming) (rxn02296_c0), EC 6.2.1.14
   ATP + CoA + Pimelate => PPi + AMP + H+ + Pimeloyl-CoA  (cytosol)
   Genes: SO_2116

3. 6 Carboxyhexanoyl CoA L alanine C carboxyhexanoyltransferase decarboxylating (rxn02297_c0), EC 2.3.1.47
   L-Alanine + H+ + Pimeloyl-CoA => CoA + CO2 + 8-Amino-7-oxononanoate  (cytosol)
   Genes: SO_2739

4. S-Adenosyl-L-methionine:8-amino-7-oxononanoate aminotransferase (rxn02312_c0), EC 2.6.1.62
   S-Adenosyl-L-methionine + 8-Amino-7-oxononanoate <=> 7-8-Diaminononanoate + S-Adenosyl-4-methylthio-2-oxobutanoate  (cytosol)
   Genes: SO_2741

5. 7,8-Diaminononanoate:carbon-dioxide cyclo-ligase (rxn02277_c0), EC 6.3.3.3
   ATP + CO2 + 7-8-Diaminononanoate => ADP + Phosphate + 3 H+ + Dethiobiotin  (cytosol)
   Genes: SO_2737

Genes: SO_0214, SO_2741, SO_2737, SO_2739, SO_2116